Model Exported from COBRA Toolbox (emilpaulitz/PCM): MetaCyc:L-valine biosynthesis
Organism: an organism or community that the file does not name
12 reactions and 4 genes.

1. pyruvate:pyruvate acetaldehydetransferase (decarboxylating);, EC 2.2.1.6
   2 Pyruvate + H+, proton → 2-Acetolactate + CO2, carbon dioxide  (chloroplast)
   Genes: ATAre_6_3G43890

2. 2,3-Dihydroxy-3-methylbutanoate:NADP+ oxidoreductase (isomerizing), EC 1.1.1.86
   NADPH + H+, proton + 2-Acetolactate → NADP+ + (R)-2,3-dihydroxy-3-methylbutanoate  (chloroplast)
   Genes: ATAre_6_3G53480

3. 2,3-Dihydroxy-3-methylbutanoate hydro-lyase, EC 4.2.1.9
   (R)-2,3-dihydroxy-3-methylbutanoate → H2O, water + 3-Methyl-2-oxobutanoate  (chloroplast)
   Genes: ATAre_6_3G32980

4. 2,3-Dihydroxy-3-methylbutanoate hydro-lyase (reversible), EC 4.2.1.9
   H2O, water + 3-Methyl-2-oxobutanoate → (R)-2,3-dihydroxy-3-methylbutanoate  (chloroplast)
   Genes: ATAre_6_3G32980

5. 2,3-Dihydroxy-3-methylbutanoate:NADP+ oxidoreductase (isomerizing) (reversible), EC 1.1.1.86
   NADP+ + (R)-2,3-dihydroxy-3-methylbutanoate → NADPH + H+, proton + 2-Acetolactate  (chloroplast)
   Genes: ATAre_6_3G53480

6. pyruvate:pyruvate acetaldehydetransferase (decarboxylating);, EC 2.2.1.6
   2 Pyruvate + H+, proton → 2-Acetolactate + CO2, carbon dioxide  (chloroplast)
   Genes: ATAre_6_3G43890

7. (R)-2,3-dihydroxy-3-methylbutanoate:NADP+ oxidoreductase (isomerizing) (reversible), EC 1.1.1.86
   NADPH + H+, proton + 2-Acetolactate → NADP+ + (R)-2,3-dihydroxy-3-methylbutanoate  (chloroplast)
   Genes: ATAre_6_3G53480

8. (R)-2,3-dihydroxy-3-methylbutanoate:NADP+ oxidoreductase (isomerizing), EC 1.1.1.86
   NADP+ + (R)-2,3-dihydroxy-3-methylbutanoate → NADPH + H+, proton + 2-Acetolactate  (chloroplast)
   Genes: ATAre_6_3G53480

9. (R)-2,3-Dihydroxy-3-methylbutanoate hydro-lyase, EC 4.2.1.9
   (R)-2,3-dihydroxy-3-methylbutanoate → H2O, water + 3-Methyl-2-oxobutanoate  (chloroplast)
   Genes: ATAre_6_3G32980

10. (R)-2,3-Dihydroxy-3-methylbutanoate hydro-lyase (reversible), EC 4.2.1.9
   H2O, water + 3-Methyl-2-oxobutanoate → (R)-2,3-dihydroxy-3-methylbutanoate  (chloroplast)
   Genes: ATAre_6_3G32980

11. L-Valine:2-oxoglutarate aminotransferase (reversible), EC 2.6.1.42
   Glutamate + 3-Methyl-2-oxobutanoate → alpha-Ketoglutarate, 2-Oxoglutarate + L-Valine  (chloroplast)
   Genes: ATAre_6_3G44950

12. L-Valine:2-oxoglutarate aminotransferase, EC 2.6.1.42
   alpha-Ketoglutarate, 2-Oxoglutarate + L-Valine → Glutamate + 3-Methyl-2-oxobutanoate  (chloroplast)
   Genes: ATAre_6_3G44950